Rickettsia_prowazekii_str._Madrid_E_SEED_model (dengxiao01/model_contorl), a genome-scale metabolic model of Rickettsia prowazekii str. Madrid E: subsystems with one or two reactions
The model file names no subsystems; reactions are grouped by the subsystem or pathway that their identifiers have in BiGG, VMH, KEGG or MetaCyc, so a group may be only a fragment of its pathway.

Glutamate metabolism;Nitrogen metabolism
- ATP + NH4(+) + L-glutamate => H(+) + L-glutamine + ADP + phosphate in the cytoplasm. mnxr100024c3 (EC 6.3.1.2), encoded by peg.475.

Amino acids and related molecules
- glutathione + H2O <=> L-cysteinylglycine + L-glutamate in the cytoplasm. mnxr100136c3 (EC 2.3.2.2, 3.4.19.13), no gene assigned.

Nitrogen metabolism
- H(+) + 2-oxoglutarate + L-glutamine + NADPH <=> NADP(+) + 2 L-glutamate in the cytoplasm. mnxr100291c3 (EC 1.4.1.13), encoded by peg.5 and peg.6.
- CO2 + H2O <=> H(+) + hydrogencarbonate in the cytoplasm. mnxr100482c3 (EC 4.2.1.1), encoded by peg.48.

Biosynthesis of steroids
- dimethylallyl diphosphate <=> isopentenyl diphosphate in the cytoplasm. mnxr100796c3 (EC 5.3.3.2), encoded by peg.437.

Carbon fixation;Pyruvate metabolism
- (S)-malate + NADP(+) => CO2 + pyruvate + NADPH in the cytoplasm. mnxr101443c3 (EC 1.1.1.38, 1.1.1.39, 1.1.1.40, 1.1.1.42), encoded by peg.360.

Oxidoreduction of electron transfer metabolites
- 7 PMF [extracellular region] + 2 ubiquinol-8 [cytoplasm] + 2 NAD(+) [cytoplasm] <=> 7 PMF [cytoplasm] + 2 NADH [cytoplasm] + 2 H(+) [cytoplasm] + 2 ubiquinone-8 [cytoplasm]. mnxr101873c3c2 (EC 1.6.5.3), encoded by (peg.111 and peg.270 and peg.271 and peg.272 and peg.341 and peg.342 and peg.343 and peg.344 and peg.345) or (peg.111 and peg.341 and peg.342 and peg.343 and peg.344 and peg.345 and peg.744 and peg.745 and peg.746 and peg.747 and peg.749 and peg.750 and peg.751).

Nucleotides and nucleic acids
- dTDP + H(+) + NADP(+) <=> dTTP + NAD(+) in the cytoplasm. mnxr101887c3 (EC 2.7.1.23), encoded by peg.425.

Glycolysis/Gluconeogensis/Butanoate metabolism
- H(+) + pyruvate + thiamine diphosphate => CO2 + 2-(1-hydroxyethyl)thiamine diphosphate in the cytoplasm. mnxr102428c3 (EC 1.2.4.1, 2.2.1.6, 4.1.1.1), encoded by peg.250 and peg.251.

Central Metabolism
- diphosphate + H(+) + AMP + phosphoenolpyruvate <=> pyruvate + ATP + phosphate in the cytoplasm. mnxr103107c3 (EC 2.7.9.1), encoded by peg.472.

Valine, leucine and isoleucine biosynthesis
- L-threonine => 2-oxobutanoate + NH4(+) in the cytoplasm. mnxr104714c3 (EC 4.3.1.17, 4.3.1.19), encoded by peg.434.

Nucleotides
- dUMP + ATP <=> ADP + dUDP in the cytoplasm. mnxr105160c3 (EC 2.7.4.13, 2.7.4.14, 2.7.4.4, 2.7.4.9), encoded by peg.150.

Energy Production and Conversion
- (S)-oxalosuccinate + H(+) => CO2 + 2-oxoglutarate in the cytoplasm. mnxr105305c3 (EC 1.1.1.42, 4.1.1.-), encoded by peg.254.
- (S)-oxalosuccinate + H(+) + NADPH <=> NADP(+) + isocitrate(3-) in the cytoplasm. mnxr191204c3 (EC 1.1.1.42), encoded by peg.254.

Calvin cycle/Pentose phosphate pathway
- beta-D-fructose 6-phosphate + phosphate <=> D-erythrose 4-phosphate + acetyl phosphate + H2O in the cytoplasm. mnxr106669c3 (EC 4.1.2.22), no gene assigned.

Vitamin B6 metabolism
- (2S)-2-amino-3-oxo-4-(phosphooxy)butanoate + H(+) => 3-amino-2-oxopropyl phosphate + CO2 in the cytoplasm. mnxr111054c3 (EC 1.1.1.262), spontaneous (no gene).
- D-ribulose 5-phosphate + L-glutamine + D-glyceraldehyde 3-phosphate => pyridoxal 5'-phosphate + H(+) + L-glutamate + phosphate + 3 H2O in the cytoplasm. mnxr146193c3 (EC 4.3.3.6), no gene assigned.

superpathway of phospholipid biosynthesis I (bacteria)
- octadecanoyl-CoA + sn-glycerol 3-phosphate => CoA + 1-octadecanoyl-sn-glycero-3-phosphate in the cytoplasm. mnxr127022c3 (EC 2.3.1.15), no gene assigned.

Streptomycin biosynthesis
- dTDP-alpha-D-glucose + diphosphate <=> alpha-D-glucose 1-phosphate + H(+) + dTTP in the cytoplasm. mnxr133779c3 (EC 2.7.7.24), no gene assigned.

Purine catabolism
- (S)-5-hydroxyisourate + H2O => CO2 + allantoin in the cytoplasm. mnxr134600c3, spontaneous (no gene).

Glycine, serine and threonine metabolism
- NADH + Lipoylprotein <=> Dihydrolipolprotein + NAD(+) in the cytoplasm. mnxr144969c3 (EC 1.8.1.4), encoded by peg.759.
- succinyl-CoA + H(+) + glycine => CO2 + 5-aminolevulinate + CoA in the cytoplasm. mnxr190650c3 (EC 2.3.1.37), encoded by peg.793.

Glutamate metabolism;Nitrogen metabolism;Arginine and proline metabolism
- NADH + H(+) + 2-oxoglutarate + NH4(+) <=> L-glutamate + NAD(+) + H2O in the cytoplasm. mnxr144972c3 (EC 1.4.1.14, 1.4.1.2, 1.4.1.3, 1.4.1.4), encoded by peg.714.

ophiobolin F biosynthesis
- (2E,6E,10E)-geranylgeranyl diphosphate + isopentenyl diphosphate => diphosphate + (2E,6E,10E,14E)-geranylfarnesyl diphosphate in the cytoplasm. mnxr145011c3 (EC 2.5.1.81), encoded by peg.462.

PHB byosynthesis
- acetoacetyl-CoA + H(+) + NADPH <=> (3R)-3-hydroxybutanoyl-CoA + NADP(+) in the cytoplasm. mnxr145174c3 (EC 1.1.1.157, 1.1.1.36), encoded by peg.33.

Cholesterol metabolism
- acetoacetyl-CoA + acetyl-CoA + H2O => (3S)-hydroxy-3-methylglutaryl-CoA + H(+) + CoA in the cytoplasm. mnxr145223c3 (EC 2.3.3.10, 4.1.3.5), no gene assigned.
- (2E,6E)-farnesyl diphosphate + isopentenyl diphosphate => diphosphate + (2E,6E,10E)-geranylgeranyl diphosphate in the cytoplasm. mnxr153608c3 (EC 2.5.1.29), encoded by peg.462.

One carbon pool by folate
- (6R)-5,10-methylene-5,6,7,8-tetrahydrofolate + H(+) + NADPH <=> (6S)-5-methyl-5,6,7,8-tetrahydrofolate + NADP(+) in the cytoplasm. mnxr145718c3 (EC 1.5.1.20, 1.5.1.53), no gene assigned.
- 5-formyltetrahydrofolate + ATP => ADP + 5,10-methenyltetrahydrofolate + phosphate in the cytoplasm. mnxr153621c3 (EC 6.3.3.2), encoded by peg.445.

Amino sugar and nucleotide sugar metabolism
- acetyl-CoA + alpha-D-glucosamine 1-phosphate => H(+) + CoA + N-acetyl-D-mannosamine 1-phosphate in the cytoplasm. mnxr153672c3 (EC 2.3.1.157), encoded by peg.438.
- UTP + H(+) + N-acetyl-D-mannosamine 1-phosphate <=> UDP-N-acetyl-alpha-D-glucosamine + diphosphate in the cytoplasm. mnxr146658c3 (EC 2.7.7.23), encoded by peg.438.

D-Glutamine and D-glutamate metabolism
- D-glutamate + ATP + UDP-N-acetyl-alpha-D-muramoyl-L-alanine => H(+) + ADP + UDP-N-acetyl-alpha-D-muramoyl-L-alanyl-D-glutamate + phosphate in the cytoplasm. mnxr146663c3 (EC 6.3.2.9), encoded by peg.395.

Heme synthesis
- coproporphyrinogen I + 4 CO2 <=> 4 H(+) + uroporphyrinogen I in the cytoplasm. mnxr146717c3 (EC 4.1.1.37), encoded by peg.835.

Tropane, piperidine and pyridine alkaloid biosynthesis
- 2-Aminoadipate 6-semialdehyde => L-1-piperideine-6-carboxylate + H2O in the cytoplasm. mnxr147608c3 (EC 1.4.1.18), spontaneous (no gene).

Fatty acid biosynthesis, mitochondria
- NADH + trans-Hexadec-2-enoyl-[acp] => palmitoyl-[acyl-carrier protein] (OLD) + NAD(+) in the cytoplasm. mnxr149092c3 (EC 1.3.1.9, 2.3.1.-, 2.3.1.86), encoded by peg.352.

Ubiquinone and other terpenoid-quinone biosynthesis
- O2 + NADPH + 3-methyl-6-methoxy-2-all-trans-octaprenyl-1,4-benzoquinone => 3-demethylubiquinol-8 + NADP(+) + H2O in the cytoplasm. mnxr149443c3 (EC 1.14.13.-), encoded by peg.183.
- (S)-S-adenosyl-L-methionine + 3-demethylubiquinol-8 <=> S-adenosyl-L-homocysteine + ubiquinone-8 in the cytoplasm. mnxr149256c3 (EC 2.1.1.64), encoded by peg.593.

Pentose and glucuronate interconversions
- UTP + alpha-D-glucose 1-phosphate + H(+) <=> UDP-alpha-D-glucose + diphosphate in the cytoplasm. mnxr152166c3 (EC 2.7.7.23, 2.7.7.64, 2.7.7.9), no gene assigned.

Phenylalanine metabolism
- (6R)-L-erythro-5,6,7,8-tetrahydrobiopterin + O2 + L-phenylalanine => (6R)-L-erythro-6,7-dihydrobiopterin + L-tyrosine + H2O in the cytoplasm. mnxr152297c3 (EC 1.14.16.1), no gene assigned.

enterobacterial common antigen biosynthesis
- N-acetyl-alpha-D-glucosaminyl-di-trans,octa-cis-undecaprenyl diphosphate + UMP <=> UDP-N-acetyl-alpha-D-glucosamine + all-trans-undecaprenyl phosphate in the cytoplasm. mnxr152763c3 (EC 2.7.8.33), encoded by peg.778.

Pantothenate and CoA biosynthesis
- adenosine 3',5'-bisphosphate + ACP <=> apo-ACP + CoA in the cytoplasm. mnxr152859c3 (EC 2.7.8.-, 2.7.8.7), encoded by peg.552.

Biomass and maintenance functions
- ATP + H2O => H(+) + ADP + phosphate in the cytoplasm. mnxr153054c3 (EC 2.3.1.193, 2.7.1.1, 2.7.1.2, 2.7.11.24, 3.1.3.1, 3.1.3.2, 3.1.3.29, 3.4.21.53, 3.6.1.-, 3.6.1.15, 3.6.1.3, 3.6.1.5, 3.6.1.8, 3.6.2.1, 3.6.3.1, 3.6.3.10, 3.6.3.11, 3.6.3.12, 3.6.3.14, 3.6.3.15, 3.6.3.16, 3.6.3.17, 3.6.3.18, 3.6.3.19, 3.6.3.2, 3.6.3.20, 3.6.3.21, 3.6.3.22, 3.6.3.23, 3.6.3.24, 3.6.3.25, 3.6.3.26, 3.6.3.27, 3.6.3.28, 3.6.3.29, 3.6.3.3, 3.6.3.30, 3.6.3.31, 3.6.3.32, 3.6.3.33, 3.6.3.34, 3.6.3.35, 3.6.3.36, 3.6.3.37, 3.6.3.38, 3.6.3.39, 3.6.3.4, 3.6.3.40, 3.6.3.41, 3.6.3.42, 3.6.3.43, 3.6.3.44, 3.6.3.46, 3.6.3.47, 3.6.3.48, 3.6.3.49, 3.6.3.5, 3.6.3.50, 3.6.3.51, 3.6.3.52, 3.6.3.53, 3.6.3.54, 3.6.3.55, 3.6.3.6, 3.6.3.7, 3.6.3.8, 3.6.3.9, 3.6.4.1, 3.6.4.10, 3.6.4.11, 3.6.4.12, 3.6.4.13, 3.6.4.2, 3.6.4.3, 3.6.4.4, 3.6.4.5, 3.6.4.6, 3.6.4.7, 3.6.4.8, 3.6.4.9, 5.6.1.1, 5.6.1.7, 5.6.1.8, 7.1.2.1, 7.1.2.2, 7.6.2.1, 7.6.2.2), spontaneous (no gene).

Phylloquinone biosynthesis
- (S)-S-adenosyl-L-methionine + demethylphylloquinone => S-adenosyl-L-homocysteine + phylloquinone + H(+) in the cytoplasm. mnxr153385c3 (EC 2.1.1.163), encoded by peg.645.

Proline Metabolism
- L-glutamate 5-semialdehyde => (S)-1-pyrroline-5-carboxylate + H(+) + H2O in the cytoplasm. mnxr153703c3, spontaneous (no gene).

TCA cycle
- cis-aconitate + H2O <=> citrate in the cytoplasm. mnxr154367c3 (EC 4.2.1.3, 4.2.1.4), encoded by peg.753.
- cis-aconitate + H2O <=> isocitrate(3-) in the cytoplasm. mnxr191427c3 (EC 4.2.1.3), encoded by peg.753.

Glycine and Serine Metabolism
- L-alanine + glyoxylate <=> pyruvate + glycine in the cytoplasm. mnxr95618c3 (EC 2.6.1.44, 2.6.1.45, 2.6.1.7), no gene assigned.
- (6R)-5,10-methylene-5,6,7,8-tetrahydrofolate + glycine + H2O <=> (6S)-5,6,7,8-tetrahydrofolate + L-serine in the cytoplasm. mnxr188117c3 (EC 2.1.2.1), encoded by peg.699.

Purine and Pyrimidine Biosynthesis
- GMP + dATP <=> GDP + dADP in the cytoplasm. mnxr188121c3 (EC 2.7.4.8), encoded by peg.721.
- UTP + L-glutamine + ATP + H2O => CTP + 2 H(+) + ADP + L-glutamate + phosphate in the cytoplasm. mnxr190850c3 (EC 6.3.4.2), encoded by peg.365.

Lipid A-core biosynthesis (E. coli K-12)
- (heptosyl)2-Kdo2-lipid A + H(+) + ADP <=> ADP-L-glycero-beta-D-manno-heptose + L-alpha-D-Hep-(1->5)-[alpha-Kdo-(2->4)]-alpha-Kdo-(2->6)-lipid A in the cytoplasm. mnxr188232c3 (EC 2.-.-.-), no gene assigned.

Propanoate metabolism
- propanoyl-CoA + phosphate <=> propanoyl phosphate + CoA in the cytoplasm. mnxr188623c3 (EC 2.3.1.-, 2.3.1.222, 2.3.1.8), encoded by peg.105.
- propanoate + ATP <=> propanoyl phosphate + ADP in the cytoplasm. mnxr95897c3 (EC 2.7.2.1, 2.7.2.14, 2.7.2.15, 2.7.2.7), encoded by peg.106.

Translation
- alpha-D-ribose 5-phosphate + uracil <=> 2 H(+) + psi-UMP + H2O in the cytoplasm. mnxr188712c3 (EC 3.2.-.-, 4.2.1.70), encoded by (peg.247 and peg.521 and peg.798) or (peg.481 and peg.809).

TCA cycle;CO2 fixation
- succinyl-CoA + ADP + phosphate <=> succinate + ATP + CoA in the cytoplasm. mnxr188878c3 (EC 6.2.1.5), encoded by peg.417 and peg.418.

Ubiquinone Biosynthesis
- (S)-S-adenosyl-L-methionine + 6-methoxy-2-all-trans-octaprenyl-1,4-benzoquinone => S-adenosyl-L-homocysteine + H(+) + 3-methyl-6-methoxy-2-all-trans-octaprenyl-1,4-benzoquinone in the cytoplasm. mnxr188982c3 (EC 2.1.1.163, 2.1.1.201), encoded by peg.645.

Inositol phosphate metabolism
- 1D-myo-inositol 4-phosphate + H2O => myo-inositol + phosphate in the cytoplasm. mnxr189729c3 (EC 3.1.3.25), encoded by peg.228.
- 1D-myo-inositol 3-phosphate + H2O => myo-inositol + phosphate in the cytoplasm. mnxr195409c3 (EC 3.1.3.25), encoded by peg.228.

Aminosugar metabolism
- UDP + N-acetyl-D-mannosamine + H(+) <=> UDP-N-acetyl-alpha-D-glucosamine + H2O in the cytoplasm. mnxr189886c3 (EC 3.2.1.183, 5.1.3.14, 5.1.3.7), encoded by peg.321.

Nucleotide Metabolism
- UTP + ATP + NH4(+) <=> CTP + 2 H(+) + ADP + phosphate in the cytoplasm. mnxr190281c3 (EC 6.3.4.2), encoded by peg.365.
- diphosphate + ADP <=> H(+) + triphosphate + AMP in the cytoplasm. mnxr95451c3 (EC 2.7.4.3), encoded by peg.606.

Tryptophan metabolism
- acetoacetyl-CoA + CoA <=> 2 acetyl-CoA in the cytoplasm. mnxr190494c3 (EC 2.3.1.16, 2.3.1.38, 2.3.1.9), encoded by peg.693.

Fatty Acid Metabolism
- 3-oxooctanoyl-CoA + CoA <=> hexanoyl-CoA + acetyl-CoA in the cytoplasm. mnxr190498c3 (EC 2.3.1.16, 2.3.1.9), encoded by peg.693.

Fatty acid oxidation
- 3-oxotetradecanoyl-CoA + CoA <=> acetyl-CoA + dodecanoyl-CoA in the cytoplasm. mnxr190503c3 (EC 2.3.1.16, 2.3.1.9), encoded by peg.693.

Biotin metabolism
- biotinyl-5'-AMP + diphosphate => H(+) + biotin + ATP in the cytoplasm. mnxr190726c3 (EC 6.2.1.11, 6.3.4.10, 6.3.4.11, 6.3.4.15, 6.3.4.9), encoded by peg.510.

Valine, leucine and isoleucine degradation;Valine, leucine and isoleucine biosynthesis
- (S)-3-methyl-2-oxopentanoate + L-glutamate <=> 2-oxoglutarate + L-isoleucine in the cytoplasm. mnxr190730c3 (EC 2.6.1.42), encoded by peg.413.
- L-valine + 2-oxoglutarate <=> 3-methyl-2-oxobutanoate + L-glutamate in the cytoplasm. mnxr96230c3 (EC 2.6.1.42, 2.6.1.6), encoded by peg.413.

Cysteine Metabolism
- adenosine 3',5'-bisphosphate + H2O => AMP + phosphate in the cytoplasm. mnxr190736c3 (EC 3.1.3.7, 3.1.3.97), no gene assigned.
- glycine + L-cysteine <=> L-cysteinylglycine + H2O in the cytoplasm. mnxr95828c3 (EC 3.4.11.1, 3.4.11.2, 3.4.11.23, 3.4.13.-, 3.4.13.18), encoded by peg.137 or peg.777.

Biosynthesis of steroids: Terpenoid backbone synthesis
- (2E)-geranyl diphosphate + isopentenyl diphosphate => (2E,6E)-farnesyl diphosphate + diphosphate in the cytoplasm. mnxr191085c3 (EC 2.5.1.1, 2.5.1.10, 2.5.1.29), encoded by peg.462.

N-Glycan biosynthesis
- (2E,6E)-farnesyl diphosphate + isopentenyl diphosphate => (2Z,6E,10E)-geranylgeranyl diphosphate + diphosphate in the cytoplasm. mnxr191093c3 (EC 2.5.1.-), encoded by peg.410.

Anaplerotic Reactions
- succinate + glyoxylate <=> isocitrate(3-) in the cytoplasm. mnxr191123c3 (EC 4.1.3.1), no gene assigned.

superoxide radicals degradation
- 2 O2- + 2 H(+) => H2O2 + O2 in the cytoplasm. mnxr191197c3 (EC 1.15.1.1), encoded by peg.512.

Alanine and aspartate metabolism;Glycine, serine and threonine metabolism
- L-aspartate + 2-oxoglutarate <=> oxaloacetate + L-glutamate in the cytoplasm. mnxr192556c3 (EC 2.6.1.1, 2.6.1.19, 2.6.1.42, 2.6.1.5, 2.6.1.57), encoded by peg.88.

Riboflavin metabolism
- FMN + H(+) + ADP <=> riboflavin + ATP in the cytoplasm. mnxr192610c3 (EC 2.7.1.26), no gene assigned.
- FMN + H(+) + ATP => FAD + diphosphate in the cytoplasm. mnxr192639c3 (EC 2.7.7.2), no gene assigned.

Carbon fixation pathways in prokaryotes
- FADH2 + fumarate <=> FAD + H(+) + succinate in the cytoplasm. mnxr192660c3 (EC 1.3.99.1), encoded by (peg.122 and peg.123 and peg.124) or (peg.122 and peg.123 and peg.124 and peg.42).

Terpenoid backbone biosynthesis
- (2Z,6E,10E)-geranylgeranyl diphosphate + 7 isopentenyl diphosphate => di-trans,octa-cis-undecaprenyl diphosphate + 7 diphosphate in the cytoplasm. mnxr195401c3 (EC 2.5.1.31), encoded by peg.410.

Nicotinate and nicotinamide metabolism
- diphosphate + NAD(+) <=> H(+) + beta-nicotinamide D-ribonucleotide + ATP in the cytoplasm. mnxr95841c3 (EC 2.7.7.1, 2.7.7.18), no gene assigned.

Lysine metabolism
- 6-amino-2-oxohexanoate => Delta(1)-piperideine-2-carboxylate + H2O in the cytoplasm. mnxr95853c3, spontaneous (no gene).

Alternate Carbon and Nitrogen source, Nucleotide Metabolism
- (S)-2-oxo-4-hydroxy-4-carboxy-5-ureidoimidazoline + H(+) => CO2 + allantoin in the cytoplasm. mnxr96142c3 (EC 4.1.1.-), spontaneous (no gene).

Redox Metabolism
- 4 PMF [cytoplasm] + 2 menaquinol-8 [cytoplasm] + O2 [cytoplasm] => 4 PMF [extracellular region] + 2 menaquinone-8 [cytoplasm] + 2 H2O [cytoplasm]. mnxr97032c3c2, encoded by peg.122 or (peg.259 and peg.260).